O-Antigen repeat unit biosynthesis - Synechococcus sp. CC9311
KEGG pathway syg00542
Organism: Synechococcus sp. CC9311 (Prokaryotes > Bacteria > Cyanobacteriota > Synechococcus)
Projected from a reference pathway through KEGG orthologs, so not all of it need apply to this organism.
Class: Metabolism > Glycan biosynthesis and metabolism

## Genes
- sync_0301: glycosyl transferase, group 4 family protein [K02851; EC 2.7.8.33, 2.7.8.35]
